One subsystem of f_prausnitzii-checkpoint (TimBlokker/Metabolic_modeling), a genome-scale metabolic model of an organism or community that the file does not name: 19 reactions.
The model file names no subsystems; reactions are grouped by the subsystem or pathway that their identifiers have in BiGG, VMH, KEGG or MetaCyc, so a group may be only a fragment of its pathway.

- H2O + Salicin 6-phosphate -> 2-(Hydroxymethyl)phenol + D-Glucose 6-phosphate in the cytosolic. 6-phospho-beta-glucosidase (EC 3.2.1.86), no gene assigned.
- D-Glucose 6-phosphate <-> D-Fructose 6-phosphate in the cytosolic. glucose-6-phosphate isomerase (EC 5.3.1.9), no gene assigned.
- beta-D-glucose 6-phosphate <-> D-Fructose 6-phosphate in the cytosolic. beta-D-Glucose 6-phosphate ketol-isomerase (EC 5.3.1.9), no gene assigned.
- ATP(4-) + D-Fructose 6-phosphate -> H+ + ADP + D-Fructose 1,6-bisphosphate in the cytosolic. phosphofructokinase (EC 2.7.1.11), no gene assigned.
- D-Fructose 1,6-bisphosphate <-> Dihydroxyacetone phosphate + Glyceraldehyde 3-phosphate in the cytosolic. fructose-bisphosphate aldolase (EC 4.1.2.13), no gene assigned.
- Dihydroxyacetone phosphate <-> Glyceraldehyde 3-phosphate in the cytosolic. triose-phosphate isomerase (EC 5.3.1.1), no gene assigned.
- phosphate + NAD+ + Glyceraldehyde 3-phosphate <-> H+ + NADH + 3-Phospho-D-glyceroyl phosphate in the cytosolic. glyceraldehyde-3-phosphate dehydrogenase (EC 1.2.1.12, 1.2.1.59), no gene assigned.
- ATP(4-) + 3-Phospho-D-glycerate <-> ADP + 3-Phospho-D-glyceroyl phosphate in the cytosolic. phosphoglycerate kinase (EC 2.7.2.3), no gene assigned.
- H2O + D-Fructose 1,6-bisphosphate -> phosphate + D-Fructose 6-phosphate in the cytosolic. fructose-bisphosphatase (EC 3.1.3.11), no gene assigned.
- D-Glycerate 2-phosphate <-> H2O + Phosphoenolpyruvate in the cytosolic. enolase (EC 4.2.1.11), no gene assigned.
- H+ + ADP + Phosphoenolpyruvate -> ATP(4-) + pyruvate in the cytosolic. pyruvate kinase (EC 2.7.1.40), no gene assigned.
- H+ + ATP(4-) + D-Glucose 1-phosphate -> Diphosphate + ADPglucose in the cytosolic. glucose-1-phosphate adenylyltransferase (EC 2.7.7.27), no gene assigned.
- ADPglucose -> H+ + ADP + Glycogen in the cytosolic. glycogen synthase (ADPGlc) (EC 2.4.1.21), no gene assigned.
- phosphate + Glycogen -> D-Glucose 1-phosphate in the cytosolic. glycogen phosphorylase, no gene assigned.
- ATP(4-) + D-Glucose -> H+ + D-Glucose 6-phosphate + ADP in the cytosolic. hexokinase (D-glucose:ATP) (EC 2.7.1.1, 2.7.1.2), no gene assigned.
- ATP(4-) + beta D-glucose -> H+ + ADP + beta-D-glucose 6-phosphate in the cytosolic. ATPD-glucose 6-phosphotransferase, no gene assigned.
- beta D-glucose <-> D-Glucose in the cytosolic. aldose 1-epimerase (glucose), reversible, no gene assigned.
- NAD+ + Dihydrolipoamide -> H+ + NADH + Lipoamide in the cytosolic. pyruvate dehydrogenase (dihydrolipoamide dehydrogenase), no gene assigned.
- D-Glycerate 2-phosphate <-> 3-Phospho-D-glycerate in the cytosolic. phosphoglycerate mutase (EC 5.4.2.1, 5.4.2.11, 5.4.2.12), no gene assigned.

Subsystem: Glycolysis / Gluconeogenesis